One subsystem of sf301 (PaulineGHG/aucomana), a genome-scale metabolic model of an organism or community that the file does not name: 9 reactions and 17 genes.

1. enolase
   2-phospho-D-glycerate <=> H2O + phosphoenolpyruvate  (cytosol)
   Genes: (SF1591) or (SF2794) or (SF4039)

2. pyruvate kinase I
   H+ + phosphoenolpyruvate + ADP => ATP + pyruvate  (cytosol)
   Genes: (SF1864) or (SF1705)

3. putative 2,3-bisphosphoglycerate-independent phosphoglycerate mutase
   2-phospho-D-glycerate <=> 3-phospho-D-glycerate  (cytosol)
   Genes: (SF3651) or (SF4427) or (SF0549)

4. transketolase 2 isozyme
   D-sedoheptulose 7-phosphate + D-glyceraldehyde 3-phosphate <=> D-ribose 5-phosphate + D-xylulose 5-phosphate  (cytosol)
   Genes: (SF2507) or (SF2925)

5. ribosephosphate isomerase
   D-ribose 5-phosphate <=> D-ribulose 5-phosphate  (cytosol)
   Genes: SF2899

6. probable phosphoribulokinase
   ATP + D-ribulose 5-phosphate <=> D-ribulose-1,5-bisphosphate + ADP + H+  (cytosol)
   Genes: SF3374

7. D-ribulose-5-phosphate 3-epimerase
   D-ribulose 5-phosphate <=> D-xylulose 5-phosphate  (cytosol)
   Genes: SF3404

8. transketolase 2 isozyme
   D-erythrose 4-phosphate + D-xylulose 5-phosphate <=> β-D-fructofuranose 6-phosphate + D-glyceraldehyde 3-phosphate  (cytosol)
   Genes: (SF2507) or (SF2925)

9. transaldolase A
   D-sedoheptulose 7-phosphate + D-glyceraldehyde 3-phosphate <=> β-D-fructofuranose 6-phosphate + D-erythrose 4-phosphate  (cytosol)
   Genes: (SF2506) or (SF0009) or (SF0775) or (SF4024)

Genes: SF2507, SF2925, SF1591, SF2794, SF4039, SF3651, SF4427, SF0549, SF1864, SF1705, SF3374, SF2899, SF3404, SF2506, SF0009, SF0775, SF4024

Subsystem: Rubisco shunt